all_models_refined (auz107/DS_Lab): Pentose phosphate pathway
Organism: Shewanella oneidensis
6 reactions and 5 genes.
The model file names no subsystems; reactions are grouped by the subsystem or pathway that their identifiers have in BiGG, VMH, KEGG or MetaCyc, so a group may be only a fragment of its pathway.

reaction | equation | compartment | EC | gene rule | PMID
2-dehydro-3-deoxy-phosphogluconate aldolase | 2-Dehydro-3-deoxy-D-gluconate 6-phosphate => Pyruvate + Glyceraldehyde 3-phosphate | cytosol | 4.1.2.14, 4.1.2.55 | SO2486 | -
Transketolase | Alpha-D-Ribose 5-phosphate + xu5p-D <=> Glyceraldehyde 3-phosphate + Sedoheptulose 7-phosphate | cytosol | 2.2.1.1 | SO0930 | -
Transketolase | D-Erythrose 4-phosphate + xu5p-D <=> Glyceraldehyde 3-phosphate + D-Fructose 6-phosphate | cytosol | 2.2.1.1 | SO0930 | -
6-phosphogluconolactonase | H2O + 6-phospho-D-glucono-1,5-lactone => H+ + 6-Phospho-D-gluconate | cytosol | 3.1.1.31 | SO2488 | -
Ribose-5-phosphate isomerase | Alpha-D-Ribose 5-phosphate <=> ru5p-D | cytosol | 5.3.1.6 | SO1150 | -
Ribulose 5-phosphate 3-epimerase | ru5p-D <=> xu5p-D | cytosol | 5.1.3.1 | SO0292 | -